A KEGG organism pathway
Organism: Rahnella aquatilis HX2 (Prokaryotes > Bacteria > Enterobacteria > Rahnella)
Derived from the reference map by orthology, which does not show that the pathway is active here.

[Reaction sequence 1]
Step 1: D-Glucose 1-phosphate => dTDP-glucose. dTTP + D-Glucose 1-phosphate <=> Diphosphate + dTDP-glucose (R02328, EC 2.7.7.24). Catalysed by glucose-1-phosphate thymidylyltransferase: Q7S_08540.
Step 2: dTDP-glucose => dTDP-4-oxo-6-deoxy-D-glucose. dTDP-glucose <=> dTDP-4-oxo-6-deoxy-D-glucose + H2O (R06513, EC 4.2.1.46). Catalysed by dTDP-glucose 4,6-dehydratase: Q7S_08545.
Step 3: dTDP-4-oxo-6-deoxy-D-glucose <=> dTDP-4-dehydro-beta-L-rhamnose (R06514, EC 5.1.3.13). Catalysed by dTDP-4-dehydrorhamnose 3,5-epimerase: Q7S_08555.
Step 4: dTDP-4-dehydro-beta-L-rhamnose => dTDP-L-rhamnose. dTDP-L-rhamnose + NADP+ <=> dTDP-4-dehydro-beta-L-rhamnose + NADPH + H+ (R02777, EC 1.1.1.133). Catalysed by dTDP-4-dehydrorhamnose reductase: Q7S_08560.

[Further reactions]
D-Glucose 1-phosphate <=> D-Glucose 6-phosphate (R08639, EC 5.4.2.2). Catalysed by phosphoglucomutase: Q7S_16005.
1D-myo-Inositol 3-phosphate => myo-Inositol. 1D-myo-Inositol 3-phosphate + H2O <=> myo-Inositol + Orthophosphate (R01187, EC 3.1.3.25). Catalysed by myo-inositol-1(or 4)-monophosphatase: Q7S_04935, Q7S_20540.
D-Glucose => D-Glucose 6-phosphate. ATP + D-Glucose <=> ADP + D-Glucose 6-phosphate (R00299, EC 2.7.1.2). Catalysed by glucokinase: glk (Q7S_05435).

This pathway is Streptomycin biosynthesis - Rahnella aquatilis HX2.
KEGG pathway raa00521
Class: Metabolism > Biosynthesis of other secondary metabolites

[Modules complete in this genome]
dTDP-L-Rha biosynthesis, Glc-1P => dTDP-L-Rha (M00793)
